Path2Models BMID000000140843: Aflatoxin biosynthesis
Organism: Staphylococcus aureus (strain JH1)
1 reaction and 5 genes.
The model assigns no subsystems; reactions are grouped by the KEGG pathway of their KEGG reaction, so a group may be only a fragment of its pathway. Arrows are two-way because the pipeline did not curate directions.

1. Acetyl-CoA:carbon-dioxide ligase (ADP-forming), EC 6.4.1.2
   H(+) + malonyl-CoA(5-) + ADP + phosphate <-> acetyl-CoA(4-) + ATP + bicarbonate  (intracellular)
   Genes: SaurJH1_1618 or SaurJH1_1619 or SaurJH1_1697 or SaurJH1_1790 or SaurJH1_1791
   KEGG R00742